One subsystem of DP (cumbof/muODE), a genome-scale metabolic model of an organism or community that the file does not name: 4 reactions and 2 genes.

1. 3-aminopropanal:NAD+ oxidoreductase, EC 1.2.1.3
   2 H+ + NADH + beta-Alanine ⇌ H2O + NAD + 3-Aminopropanal  (cytosol)
   Genes: DS996351_1_265 or DS996359_1_158

2. glutarate-semialdehyde:NAD+ oxidoreductase, EC 1.2.1.20
   H2O + NAD + 5-Oxopentanoate ⇌ 2 H+ + NADH + Glutarate  (cytosol)
   Genes: DS996359_1_158

3. 4-aminobutanal:NAD+ 1-oxidoreductase, EC 1.2.1.3
   H2O + NAD + 4-Aminobutanal → 2 H+ + NADH + GABA  (cytosol)
   Genes: DS996351_1_265 or DS996359_1_158

4. 1-pyrroline dehydrogenase, EC 1.2.1.19
   2 H2O + NAD + 1-Pyrroline → 2 H+ + NADH + GABA  (cytosol)
   Genes: DS996359_1_158

Subsystem: L-lysine degradation I